One subsystem of Path2Models BMID000000140884, a genome-scale metabolic model of Synechococcus elongatus (strain PCC 7942): 3 reactions and 2 genes.
The model assigns no subsystems; reactions are grouped by the KEGG pathway of their KEGG reaction, so a group may be only a fragment of its pathway. Arrows are two-way because the pipeline did not curate directions.

1. alpha-Pinene dehydrogenase, EC 1.14.-.-
   H2O + Myrtenol + an oxidized electron acceptor <-> AH2 + dioxygen + alpha-pinene  (intracellular)
   Genes: Synpcc7942_1367

2. alpha-Pinene monooxygenase, EC 1.14.-.-
   H2O + pinocarveol <-> 2 H(+) + dioxygen + alpha-pinene + 2 e(-)  (intracellular)
   Genes: Synpcc7942_1367

3. Aldehyde:NAD+ oxidoreductase, EC 1.2.1.3
   H2O + perillyl aldehyde + NAD(+) <-> 2 H(+) + NADH(2-) + perillate  (intracellular)
   Genes: Synpcc7942_0489

Genes: Synpcc7942_1367, Synpcc7942_0489

Subsystem: Limonene and pinene degradation